One subsystem of EMBL GEMs Hungatella hathewayi WAL 18680, a genome-scale metabolic model of Hungatella hathewayi WAL 18680: 8 reactions and 11 genes.
The model file names no subsystems; reactions are grouped by the subsystem or pathway that their identifiers have in BiGG, VMH, KEGG or MetaCyc, so a group may be only a fragment of its pathway.

1. Alanine racemase, EC 5.1.1.1
   L-Alanine <-> D-Alanine  (cytosol)
   Genes: WP_006778295.1 or WP_006782003.1 or WP_034859007.1

2. L-alanine transaminase, EC 2.6.1.2
   2-Oxoglutarate + L-Alanine <-> L-Glutamate + Pyruvate  (cytosol)
   Genes: WP_006782173.1 or WP_006782709.1

3. Aspartate transaminase, EC 2.6.1.1
   2-Oxoglutarate + L-Aspartate <-> L-Glutamate + Oxaloacetate  (cytosol)
   Genes: WP_006778634.1 or WP_006782173.1

4. Aspartate semialdehyde dehydrogenase  irreversible, EC 1.2.1.11
   4-Phospho-L-aspartate + H+ + NADPH -> L-Aspartate 4-semialdehyde + NADP+ + Phosphate  (cytosol)
   Genes: WP_006780350.1

5. L-asparaginase, EC 3.5.1.38
   L-Asparagine + H2O -> L-Aspartate + Ammonium  (cytosol)
   Genes: WP_006778426.1

6. Asparagine synthase (glutamine-hydrolysing), EC 6.3.5.4
   L-Aspartate + ATP + L-Glutamine + H2O -> AMP + L-Asparagine + L-Glutamate + H+ + Diphosphate  (cytosol)
   Genes: WP_006779043.1

7. Asparagine synthetase, EC 6.3.1.1
   L-Aspartate + ATP + Ammonium -> AMP + L-Asparagine + H+ + Diphosphate  (cytosol)
   Genes: WP_006778371.1

8. L-aspartate oxidase, EC 1.4.3.2
   L-Aspartate + H2O + O2 -> Hydrogen peroxide + Ammonium + Oxaloacetate  (cytosol)
   Genes: WP_006781097.1

Subsystem: Alanine and Aspartate Metabolism